AGORA2 Clostridium botulinum Bf: Glycerophospholipid metabolism (part 2 of 2)
Organism: Clostridium botulinum Bf
189 reactions and 29 genes.

reaction | equation | compartment | EC | gene rule | PMID
anteisoheptadecanoyl-phosphatidic acid phosphatase | H2O + 1,2-dianteisoheptadecanoyl-sn-glycerol 3-phosphate (14-methyl-hexadecanoyl, anteiso-C17) => 1,2-Dianteisoheptadecanoyl-sn-glycerol + phosphate | cytosol | 3.1.3.4 | - | -
anteisoheptadecanoyl-UDP-glucosyltransferase (monoglucosyl) | 1,2-Dianteisoheptadecanoyl-sn-glycerol + UDPglucose <=> H+ + Monoglucosyl-1,2 dianteisoheptadecanoylglycerol + UDP | cytosol | - | g.1519.peg.415 | -
anteisoheptadecanoyl-UDP-glucosyltransferase (diglucosyl) | Monoglucosyl-1,2 dianteisoheptadecanoylglycerol + UDPglucose <=> Diglucosyl-1,2 dianteisoheptadecanoylglycerol + H+ + UDP | cytosol | - | g.1519.peg.415 | -
anteisoheptadecanoyl-Diacylglycerol kinase | 1,2-Dianteisoheptadecanoyl-sn-glycerol + ATP => ADP + H+ + 1,2-dianteisoheptadecanoyl-sn-glycerol 3-phosphate (14-methyl-hexadecanoyl, anteiso-C17) | cytosol | 2.7.1.107 | g.1519.peg.3840 | -
isotetradecanoyl-glycerol-3-phosphate O-acyltransferase | Glycerol 3-phosphate + H+ + fa1coa,Iso-C14:0 CoA Isotetradecanoyl-CoA => 1-isotetradecanoyl-sn-glycerol 3-phosphate (12-methyl-tridecanoyl, iso-C14) + CoA | cytosol | 2.3.1.15 | (g.1519.peg.2416) and (g.1519.peg.1536) | -
isotetradecanoyl-1-acylglycerol-3-phosphate O-acyltransferase | 1-isotetradecanoyl-sn-glycerol 3-phosphate (12-methyl-tridecanoyl, iso-C14) + fa1coa,Iso-C14:0 CoA Isotetradecanoyl-CoA => CoA + H+ + 1,2-diisotetradecanoyl-sn-glycerol 3-phosphate (12-methyl-tridecanoyl, iso-C14) | cytosol | 2.3.1.51 | g.1519.peg.3101 or g.1519.peg.3215 | -
isotetradecanoyl-phosphatidate cytidylyltransferase | CTP + H+ + 1,2-diisotetradecanoyl-sn-glycerol 3-phosphate (12-methyl-tridecanoyl, iso-C14) => CDP-1,2-diisotetradecanoylglycerol (12-methyl-tridecanoyl, iso-C14) + Diphosphate | cytosol | 2.7.7.41 | g.1519.peg.2294 | -
isotetradecanoyl-CDPdiacylglycerolsn-glycerol-3-phosphate 3-phosphatidyltransferase | CDP-1,2-diisotetradecanoylglycerol (12-methyl-tridecanoyl, iso-C14) + Glycerol 3-phosphate => CMP + H+ + Phosphatidylglycerophosphate (12-methyltridecanoyl, iso-C14) | cytosol | 2.7.8.5 | g.1519.peg.2839 | -
isotetradecanoyl-Phosphatidylglycerophosphate phosphohydrolase | H2O + Phosphatidylglycerophosphate (12-methyltridecanoyl, iso-C14) => Phosphatidylglycerol (12-methyltridecanoyl, iso-C14) + phosphate | cytosol | 3.1.3.27 | g.1519.peg.2363 | -
isotetradecanoyl-CDPdiacylglycerol-serine O-phosphatidyltransferase | CDP-1,2-diisotetradecanoylglycerol (12-methyl-tridecanoyl, iso-C14) + L-serine => CMP + H+ + Phosphatidylserine (12-methyl-tridecanoyl, iso-C14) | cytosol | 2.7.8.8 | g.1519.peg.3848 | -
isotetradecanoyl-phosphatidylserine decarboxylase | H+ + Phosphatidylserine (12-methyl-tridecanoyl, iso-C14) => CO2 + Phosphatidylethanolamine (12-methyl-tridecanoyl, iso-C14) | cytosol | 4.1.1.65 | g.1519.peg.3077 | -
isopentadecanoyl-glycerol-3-phosphate O-acyltransferase | Glycerol 3-phosphate + H+ + fa3coa,Iso-C15:0 CoA Isopentadecanoyl-CoA => 1-isopentadecanoyl-sn-glycerol 3-phosphate (13-methyl-tetradecanoyl, iso-C15) + CoA | cytosol | 2.3.1.15 | (g.1519.peg.1536) and (g.1519.peg.2416) | -
isopentadecanoyl-1-acylglycerol-3-phosphate O-acyltransferase | 1-isopentadecanoyl-sn-glycerol 3-phosphate (13-methyl-tetradecanoyl, iso-C15) + fa3coa,Iso-C15:0 CoA Isopentadecanoyl-CoA => CoA + H+ + 1,2-diisopentadecanoyl-sn-glycerol 3-phosphate (13-methyl-tetradecanoyl, iso-C15) | cytosol | 2.3.1.51 | g.1519.peg.3101 or g.1519.peg.3215 | -
isopentadecanoyl-phosphatidate cytidylyltransferase | CTP + H+ + 1,2-diisopentadecanoyl-sn-glycerol 3-phosphate (13-methyl-tetradecanoyl, iso-C15) => CDP-1,2-diisopentadecanoylglycerol (13-methyl-tetradecanoyl, iso-C15) + Diphosphate | cytosol | 2.7.7.41 | g.1519.peg.2294 | -
isopentadecanoyl-CDPdiacylglycerolsn-glycerol-3-phosphate 3-phosphatidyltransferase | CDP-1,2-diisopentadecanoylglycerol (13-methyl-tetradecanoyl, iso-C15) + Glycerol 3-phosphate => CMP + H+ + Phosphatidylglycerophosphate (13-methyltetradecanoyl, iso-C15) | cytosol | 2.7.8.5 | g.1519.peg.2839 | -
isopentadecanoyl-Phosphatidylglycerophosphate phosphohydrolase | H2O + Phosphatidylglycerophosphate (13-methyltetradecanoyl, iso-C15) => Phosphatidylglycerol (13-methyltetradecanoyl, iso-C15) + phosphate | cytosol | 3.1.3.27 | g.1519.peg.2363 | -
isopentadecanoyl-CDPdiacylglycerol-serine O-phosphatidyltransferase | CDP-1,2-diisopentadecanoylglycerol (13-methyl-tetradecanoyl, iso-C15) + L-serine => CMP + H+ + Phosphatidylserine (13-methyl-tetradecanoyl, iso-C15) | cytosol | 2.7.8.8 | g.1519.peg.3848 | -
isopentadecanoyl-phosphatidylserine decarboxylase | H+ + Phosphatidylserine (13-methyl-tetradecanoyl, iso-C15) => CO2 + Phosphatidylethanolamine (13-methyl-tetradecanoyl, iso-C15) | cytosol | 4.1.1.65 | g.1519.peg.3077 | -
isohexadecanoyl-glycerol-3-phosphate O-acyltransferase | Glycerol 3-phosphate + H+ + fa6coa,Iso-C16:0 CoA Isohexadecanoyl-CoA => 1-isohexadecanoyl-sn-glycerol 3-phosphate (14-methyl-pentadecanoyl, iso-C16) + CoA | cytosol | 2.3.1.15 | (g.1519.peg.1536) and (g.1519.peg.2416) | -
isohexadecanoyl-1-acylglycerol-3-phosphate O-acyltransferase | 1-isohexadecanoyl-sn-glycerol 3-phosphate (14-methyl-pentadecanoyl, iso-C16) + fa6coa,Iso-C16:0 CoA Isohexadecanoyl-CoA => CoA + H+ + 1,2-diisohexadecanoyl-sn-glycerol 3-phosphate (14-methyl-pentadecanoyl, iso-C16) | cytosol | 2.3.1.51 | g.1519.peg.3101 or g.1519.peg.3215 | -
isohexadecanoyl-phosphatidate cytidylyltransferase | CTP + H+ + 1,2-diisohexadecanoyl-sn-glycerol 3-phosphate (14-methyl-pentadecanoyl, iso-C16) => CDP-1,2-diisohexadecanoylglycerol (14-methyl-pentadecanoyl, iso-C16) + Diphosphate | cytosol | 2.7.7.41 | g.1519.peg.2294 | -
isohexadecanoyl-CDPdiacylglycerolsn-glycerol-3-phosphate 3-phosphatidyltransferase | CDP-1,2-diisohexadecanoylglycerol (14-methyl-pentadecanoyl, iso-C16) + Glycerol 3-phosphate => CMP + H+ + Phosphatidylglycerophosphate (14-methylpentadecanoyl, iso-C16) | cytosol | 2.7.8.5 | g.1519.peg.2839 | -
isohexadecanoyl-Phosphatidylglycerophosphate phosphohydrolase | H2O + Phosphatidylglycerophosphate (14-methylpentadecanoyl, iso-C16) => Phosphatidylglycerol (14-methylpentadecanoyl, iso-C16) + phosphate | cytosol | 3.1.3.27 | g.1519.peg.2363 | -
isohexadecanoyl-CDPdiacylglycerol-serine O-phosphatidyltransferase | CDP-1,2-diisohexadecanoylglycerol (14-methyl-pentadecanoyl, iso-C16) + L-serine => CMP + H+ + Phosphatidylserine (14-methyl-pentadecanoyl, iso-C16) | cytosol | 2.7.8.8 | g.1519.peg.3848 | -
isohexadecanoyl-phosphatidylserine decarboxylase | H+ + Phosphatidylserine (14-methyl-pentadecanoyl, iso-C16) => CO2 + Phosphatidylethanolamine (14-methyl-pentadecanoyl, iso-C16) | cytosol | 4.1.1.65 | g.1519.peg.3077 | -
isoheptadecanoyl-glycerol-3-phosphate O-acyltransferase | Glycerol 3-phosphate + fa11coa, Iso-C17:0 CoA Isoheptadecanoyl-CoA => 1-isoheptadecanoyl-sn-glycerol 3-phosphate (15-methyl-hexadecanoyl, iso-C17) + CoA | cytosol | 2.3.1.15 | (g.1519.peg.1536) and (g.1519.peg.2416) | -
isoheptadecanoyl-1-acylglycerol-3-phosphate O-acyltransferase | 1-isoheptadecanoyl-sn-glycerol 3-phosphate (15-methyl-hexadecanoyl, iso-C17) + fa11coa, Iso-C17:0 CoA Isoheptadecanoyl-CoA => CoA + 1,2-diisoheptadecanoyl-sn-glycerol 3-phosphate (15-methyl-hexadecanoyl, iso-C17) | cytosol | 2.3.1.51 | g.1519.peg.3101 or g.1519.peg.3215 | -
isoheptadecanoyl-phosphatidate cytidylyltransferase | CTP + H+ + 1,2-diisoheptadecanoyl-sn-glycerol 3-phosphate (15-methyl-hexadecanoyl, iso-C17) => CDP-1,2-diisoheptadecanoylglycerol (15-methyl-hexadecanoyl, iso-C17) + Diphosphate | cytosol | 2.7.7.41 | g.1519.peg.2294 | -
isoheptadecanoyl-CDPdiacylglycerolsn-glycerol-3-phosphate 3-phosphatidyltransferase | CDP-1,2-diisoheptadecanoylglycerol (15-methyl-hexadecanoyl, iso-C17) + Glycerol 3-phosphate => CMP + H+ + Phosphatidylglycerophosphate (15-methyl-hexadecanoyl, iso-C17) | cytosol | 2.7.8.5 | g.1519.peg.2839 | -
isoheptadecanoyl-Phosphatidylglycerophosphate phosphohydrolase | H2O + Phosphatidylglycerophosphate (15-methyl-hexadecanoyl, iso-C17) => Phosphatidylglycerol (15-methyl-hexadecanoyl, iso-C17) + phosphate | cytosol | 3.1.3.27 | g.1519.peg.2363 | -
isoheptadecanoyl-CDPdiacylglycerol-serine O-phosphatidyltransferase | CDP-1,2-diisoheptadecanoylglycerol (15-methyl-hexadecanoyl, iso-C17) + L-serine => CMP + H+ + Phosphatidylserine (15-methyl-hexadecanoyl, iso-C17) | cytosol | 2.7.8.8 | g.1519.peg.3848 | -
isoheptadecanoyl-phosphatidylserine decarboxylase | H+ + Phosphatidylserine (15-methyl-hexadecanoyl, iso-C17) => CO2 + Phosphatidylethanolamine (15-methyl-hexadecanoyl, iso-C17) | cytosol | 4.1.1.65 | g.1519.peg.3077 | -
isoheptadecanoyl-phosphatidic acid phosphatase | H2O + 1,2-diisoheptadecanoyl-sn-glycerol 3-phosphate (15-methyl-hexadecanoyl, iso-C17) => 1,2-Diisoheptadecanoyl-sn-glycerol + phosphate | cytosol | 3.1.3.4 | - | -
isoheptadecanoyl-Diacylglycerol kinase | 1,2-Diisoheptadecanoyl-sn-glycerol + ATP => ADP + H+ + 1,2-diisoheptadecanoyl-sn-glycerol 3-phosphate (15-methyl-hexadecanoyl, iso-C17) | cytosol | 2.7.1.107 | g.1519.peg.3840 | -
glycerol-3-phosphate cytidylyltransferase | CTP + Glycerol 3-phosphate + H+ => CDPglycerol + Diphosphate | cytosol | 2.7.7.39 | - | -
glycerol-3-phosphate dehydrogenase (NADP) | Glycerol 3-phosphate + NADP+ => Dihydroxyacetone phosphate + H+ + NADPH | cytosol | 1.1.1.94 | ((g.1519.peg.29)) or ((g.1519.peg.29)) | -
glycerol 3 phosphate dehydrogenase FAD | FAD + Glycerol 3-phosphate => Dihydroxyacetone phosphate + FADH2 | cytosol | 1.1.5.3 | g.1519.peg.3770 or g.1519.peg.226 or g.1519.peg.3057 | -
Phosphatidylserine syntase (n-C14:0) | CDP-1,2-ditetradecanoylglycerol + L-serine => CMP + H+ + phosphatidylserine (ditetradecanoyl, n-C14:0) | cytosol | 2.7.8.8 | g.1519.peg.3848 | -
Phosphatidylserine decarboxylase (n-C14:0) | H+ + phosphatidylserine (ditetradecanoyl, n-C14:0) => CO2 + phosphatidylethanolamine (ditetradecanoyl, n-C14:0) | cytosol | 4.1.1.65 | g.1519.peg.3077 | -
anteisopentadecanoyl-UDP-glucosyltransferase (monoglucosyl) | 1,2-Dianteisopentadecanoyl-sn-glycerol + UDPglucose <=> H+ + Monoglucosyl-1,2 dianteisopentadecanoylglycerol + UDP | cytosol | - | g.1519.peg.415 | -
anteisopentadecanoyl-UDP-glucosyltransferase (diglucosyl) | Monoglucosyl-1,2 dianteisopentadecanoylglycerol + UDPglucose <=> Diglucosyl-1,2 dianteisopentadecanoylglycerol + H+ + UDP | cytosol | - | g.1519.peg.415 | -
apolipoprotein N acyl transferase | Acetyl-CoA + H2O + 2,3,4,5-Tetrahydrodipicolinate <=> N Acetyl L 2 amino 6 oxopimelate + CoA | cytosol | 2.3.1.- | g.1519.peg.1438 | -
diacylglycerol kinase (n-C12:0) | 1,2-Diacyl-sn-glycerol (didodecanoyl, n-C12:0) + ATP => ADP + H+ + 1,2-didodecanoyl-sn-glycerol 3-phosphate | cytosol | 2.7.1.107 | g.1519.peg.3840 | -
diacylglycerol kinase (n-C14:0) | 1,2-Diacyl-sn-glycerol (ditetradecanoyl, n-C14:0) + ATP => ADP + H+ + 1,2-ditetradecanoyl-sn-glycerol 3-phosphate | cytosol | 2.7.1.107 | g.1519.peg.3840 | -
diacylglycerol kinase (n-C14:1) | 1,2-Diacyl-sn-glycerol (ditetradec-7-enoyl, n-C14:1) + ATP => ADP + H+ + 1,2-ditetradec-7-enoyl-sn-glycerol 3-phosphate | cytosol | 2.7.1.107 | g.1519.peg.3840 | -
diacylglycerol kinase (n-C16:0) | 1,2-Diacyl-sn-glycerol (dihexadecanoyl, n-C16:0) + ATP => ADP + H+ + 1,2-dihexadecanoyl-sn-glycerol 3-phosphate | cytosol | 2.7.1.107 | g.1519.peg.3840 | -
diacylglycerol kinase (n-C16:1) | 1,2-Diacyl-sn-glycerol (dihexadec-9-enoyl, n-C16:1) + ATP => ADP + H+ + 1,2-dihexadec-9-enoyl-sn-glycerol 3-phosphate | cytosol | 2.7.1.107 | g.1519.peg.3840 | -
diacylglycerol kinase (n-C18:1) | 1,2-Diacyl-sn-glycerol (dioctadec-11-enoyl, n-C18:1) + ATP => ADP + H+ + 1,2-dioctadec-11-enoyl-sn-glycerol 3-phosphate | cytosol | 2.7.1.107 | g.1519.peg.3840 | -
Glycerophosphodiester Phosphodiesterase (Glycerophosphocholine) | sn-Glycero-3-phosphocholine + H2O => Choline + Glycerol 3-phosphate + H+ | cytosol | 3.1.4.2, 3.1.4.46 | g.1519.peg.1865 or g.1519.peg.171 or g.1519.peg.3470 | -
anteisopentadecanoyl-Diacylglycerol kinase | 1,2-Dianteisopentadecanoyl-sn-glycerol + ATP => ADP + H+ + 1,2-dianteisopentadecanoyl-sn-glycerol 3-phosphate (12-methyl-tetradecanoyl, anteiso-C15) | cytosol | 2.7.1.107 | g.1519.peg.3840 | -
isohexadecanoyl-Diacylglycerol kinase | 1,2-Diisohexadecanoyl-sn-glycerol + ATP => ADP + H+ + 1,2-diisohexadecanoyl-sn-glycerol 3-phosphate (14-methyl-pentadecanoyl, iso-C16) | cytosol | 2.7.1.107 | g.1519.peg.3840 | -
isopentadecanoyl-Diacylglycerol kinase | 1,2-Diisopentadecanoyl-sn-glycerol + ATP => ADP + H+ + 1,2-diisopentadecanoyl-sn-glycerol 3-phosphate (13-methyl-tetradecanoyl, iso-C15) | cytosol | 2.7.1.107 | g.1519.peg.3840 | -
isotetradecanoyl-Diacylglycerol kinase | 1,2-Diisotetradecanoyl-sn-glycerol + ATP => ADP + H+ + 1,2-diisotetradecanoyl-sn-glycerol 3-phosphate (12-methyl-tridecanoyl, iso-C14) | cytosol | 2.7.1.107 | g.1519.peg.3840 | -
Lysophospholipase L1 (2-acylglycerophosphoethanolamine, n-C12:0) | 1-Acyl-sn-glycero-3-phosphoethanolamine (n-C12:0) + H2O => laurate + sn-Glycero-3-phosphoethanolamine + H+ | cytosol | 3.1.1.5 | g.1519.peg.1677 or g.1519.peg.1572 | -
Glycerophosphodiester phosphodiesterase (Glycerophosphoethanolamine) | sn-Glycero-3-phosphoethanolamine + H2O => Ethanolamine + Glycerol 3-phosphate + H+ | cytosol | 3.1.4.46 | g.1519.peg.1865 or g.1519.peg.171 or g.1519.peg.3470 | -
Lysophospholipase L1 (2-acylglycerophosphoethanolamine, n-C14:0) | 1-Acyl-sn-glycero-3-phosphoethanolamine (n-C14:0) + H2O => sn-Glycero-3-phosphoethanolamine + H+ + tetradecanoate (n-C14:0) | cytosol | 3.1.1.5 | g.1519.peg.1572 or g.1519.peg.1677 | -
Lysophospholipase L1 (2-acylglycerophosphoethanolamine, n-C14:1) | 1-Acyl-sn-glycero-3-phosphoethanolamine (n-C14:1) + H2O => sn-Glycero-3-phosphoethanolamine + H+ + tetradecenoate (n-C14:1) | cytosol | 3.1.1.5 | g.1519.peg.1572 or g.1519.peg.1677 | -
Lysophospholipase L1 (2-acylglycerophosphoethanolamine, n-C16:0) | 1-Acyl-sn-glycero-3-phosphoethanolamine (n-C16:0) + H2O => sn-Glycero-3-phosphoethanolamine + H+ + Hexadecanoate (n-C16:0) | cytosol | 3.1.1.5 | g.1519.peg.1572 or g.1519.peg.1677 | -
Lysophospholipase L1 (2-acylglycerophosphoethanolamine, n-C16:1) | 1-Acyl-sn-glycero-3-phosphoethanolamine (n-C16:1) + H2O => sn-Glycero-3-phosphoethanolamine + H+ + Hexadecenoate (n-C16:1) | cytosol | 3.1.1.5 | g.1519.peg.1677 or g.1519.peg.1572 | -
Lysophospholipase L1 (2-acylglycerophosphoethanolamine, n-C18:0) | 1-Acyl-sn-glycero-3-phosphoethanolamine (n-C18:0) + H2O => sn-Glycero-3-phosphoethanolamine + H+ + octadecanoate (n-C18:0) | cytosol | 3.1.1.5 | g.1519.peg.1677 or g.1519.peg.1572 | -
Lysophospholipase L1 (2-acylglycerophosphoethanolamine, n-C18:1) | 1-Acyl-sn-glycero-3-phosphoethanolamine (n-C18:1) + H2O => sn-Glycero-3-phosphoethanolamine + H+ + octadecenoate (n-C18:1) | cytosol | 3.1.1.5 | g.1519.peg.1677 or g.1519.peg.1572 | -
Lysophospholipase L1 (2-acylglycerophosphoglycerol, n-C12:0) | 1-Acyl-sn-glycero-3-phosphoglycerol (n-C12:0) + H2O => laurate + Glycerophosphoglycerol + H+ | cytosol | 3.1.1.5 | g.1519.peg.1677 or g.1519.peg.1572 | -
Glycerophosphodiester phosphodiesterase (Glycerophosphoglycerol) | Glycerophosphoglycerol + H2O => Glycerol 3-phosphate + Glycerol + H+ | cytosol | 3.1.4.46 | g.1519.peg.3470 or g.1519.peg.171 or g.1519.peg.1865 | -
Lysophospholipase L1 (2-acylglycerophosphoglycerol, n-C14:0) | 1-Acyl-sn-glycero-3-phosphoglycerol (n-C14:0) + H2O => Glycerophosphoglycerol + H+ + tetradecanoate (n-C14:0) | cytosol | 3.1.1.5 | g.1519.peg.1572 or g.1519.peg.1677 | -
Lysophospholipase L1 (2-acylglycerophosphoglycerol, n-C14:1) | 1-Acyl-sn-glycero-3-phosphoglycerol (n-C14:1) + H2O => Glycerophosphoglycerol + H+ + tetradecenoate (n-C14:1) | cytosol | 3.1.1.5 | g.1519.peg.1677 or g.1519.peg.1572 | -
Lysophospholipase L1 (2-acylglycerophosphoglycerol, n-C16:0) | 1-Acyl-sn-glycero-3-phosphoglycerol (n-C16:0) + H2O => Glycerophosphoglycerol + H+ + Hexadecanoate (n-C16:0) | cytosol | 3.1.1.5 | g.1519.peg.1677 or g.1519.peg.1572 | -
Lysophospholipase L1 (2-acylglycerophosphoglycerol, n-C16:1) | 1-Acyl-sn-glycero-3-phosphoglycerol (n-C16:1) + H2O => Glycerophosphoglycerol + H+ + Hexadecenoate (n-C16:1) | cytosol | 3.1.1.5 | g.1519.peg.1572 or g.1519.peg.1677 | -
Lysophospholipase L1 (2-acylglycerophosphoglycerol, n-C18:0) | 1-Acyl-sn-glycero-3-phosphoglycerol (n-C18:0) + H2O => Glycerophosphoglycerol + H+ + octadecanoate (n-C18:0) | cytosol | 3.1.1.5 | g.1519.peg.1677 or g.1519.peg.1572 | -
Lysophospholipase L1 (2-acylglycerophosphoglycerol, n-C18:1) | 1-Acyl-sn-glycero-3-phosphoglycerol (n-C18:1) + H2O => Glycerophosphoglycerol + H+ + octadecenoate (n-C18:1) | cytosol | 3.1.1.5 | g.1519.peg.1677 or g.1519.peg.1572 | -
Lysophospholipase L2 (2-acylglycerophosphotidate, n-C12:0) | 2-dodecanoyl-sn-glycerol 3-phosphate + H2O => laurate + Glycerol 3-phosphate + 2 H+ | cytosol | 3.1.1.5 | g.1519.peg.1572 or g.1519.peg.1677 | -
Lysophospholipase L2 (2-acylglycerophosphotidate, n-C14:0) | 2-tetradecanoyl-sn-glycerol 3-phosphate + H2O => Glycerol 3-phosphate + 2 H+ + tetradecanoate (n-C14:0) | cytosol | 3.1.1.5 | g.1519.peg.1572 or g.1519.peg.1677 | -
Lysophospholipase L2 (2-acylglycerophosphotidate, n-C14:1) | 2-tetradec-7-enoyl-sn-glycerol 3-phosphate + H2O => Glycerol 3-phosphate + 2 H+ + tetradecenoate (n-C14:1) | cytosol | 3.1.1.5 | g.1519.peg.1677 or g.1519.peg.1572 | -
Lysophospholipase L2 (2-acylglycerophosphotidate, n-C16:0) | 2-hexadecanoyl-sn-glycerol 3-phosphate + H2O => Glycerol 3-phosphate + 2 H+ + Hexadecanoate (n-C16:0) | cytosol | 3.1.1.5 | g.1519.peg.1572 or g.1519.peg.1677 | -
Lysophospholipase L2 (2-acylglycerophosphotidate, n-C16:1) | 2-hexadec-9-enoyl-sn-glycerol 3-phosphate + H2O => Glycerol 3-phosphate + 2 H+ + Hexadecenoate (n-C16:1) | cytosol | 3.1.1.5 | g.1519.peg.1572 or g.1519.peg.1677 | -
Lysophospholipase L2 (2-acylglycerophosphotidate, n-C18:0) | 2-octadecanoyl-sn-glycerol 3-phosphate + H2O => Glycerol 3-phosphate + 2 H+ + octadecanoate (n-C18:0) | cytosol | 3.1.1.5 | g.1519.peg.1677 or g.1519.peg.1572 | -
Lysophospholipase L2 (2-acylglycerophosphotidate, n-C18:1) | 2-octadec-11-enoyl-sn-glycerol 3-phosphate + H2O => Glycerol 3-phosphate + 2 H+ + octadecenoate (n-C18:1) | cytosol | 3.1.1.5 | g.1519.peg.1677 or g.1519.peg.1572 | -
Lysophospholipase L2 (2-acylglycerophosphoethanolamine, n-C12:0) | 2-Acyl-sn-glycero-3-phosphoethanolamine (n-C12:0) + H2O => laurate + sn-Glycero-3-phosphoethanolamine + H+ | cytosol | 3.1.1.5 | g.1519.peg.1677 or g.1519.peg.1572 | -
Lysophospholipase L2 (2-acylglycerophosphoethanolamine, n-C14:0) | 2-Acyl-sn-glycero-3-phosphoethanolamine (n-C14:0) + H2O => sn-Glycero-3-phosphoethanolamine + H+ + tetradecanoate (n-C14:0) | cytosol | 3.1.1.5 | g.1519.peg.1677 or g.1519.peg.1572 | -
Lysophospholipase L2 (2-acylglycerophosphoethanolamine, n-C14:1) | 2-Acyl-sn-glycero-3-phosphoethanolamine (n-C14:1) + H2O => sn-Glycero-3-phosphoethanolamine + H+ + tetradecenoate (n-C14:1) | cytosol | 3.1.1.5 | g.1519.peg.1572 or g.1519.peg.1677 | -
Lysophospholipase L2 (2-acylglycerophosphoethanolamine, n-C16:0) | 2-Acyl-sn-glycero-3-phosphoethanolamine (n-C16:0) + H2O => sn-Glycero-3-phosphoethanolamine + H+ + Hexadecanoate (n-C16:0) | cytosol | 3.1.1.5 | g.1519.peg.1677 or g.1519.peg.1572 | -
Lysophospholipase L2 (2-acylglycerophosphoethanolamine, n-C16:1) | 2-Acyl-sn-glycero-3-phosphoethanolamine (n-C16:1) + H2O => sn-Glycero-3-phosphoethanolamine + H+ + Hexadecenoate (n-C16:1) | cytosol | 3.1.1.5 | g.1519.peg.1677 or g.1519.peg.1572 | -
Lysophospholipase L2 (2-acylglycerophosphoethanolamine, n-C18:0) | 2-Acyl-sn-glycero-3-phosphoethanolamine (n-C18:0) + H2O => sn-Glycero-3-phosphoethanolamine + H+ + octadecanoate (n-C18:0) | cytosol | 3.1.1.5 | g.1519.peg.1572 or g.1519.peg.1677 | -
Lysophospholipase L2 (2-acylglycerophosphoethanolamine, n-C18:1) | 2-Acyl-sn-glycero-3-phosphoethanolamine (n-C18:1) + H2O => sn-Glycero-3-phosphoethanolamine + H+ + octadecenoate (n-C18:1) | cytosol | 3.1.1.5 | g.1519.peg.1677 or g.1519.peg.1572 | -
Lysophospholipase L2 (2-acylglycerophosphoglycerol, n-C12:0) | 2-Acyl-sn-glycero-3-phosphoglycerol (n-C12:0) + H2O => laurate + Glycerophosphoglycerol + H+ | cytosol | 3.1.1.5 | g.1519.peg.1572 or g.1519.peg.1677 | -
Lysophospholipase L2 (2-acylglycerophosphoglycerol, n-C14:0) | 2-Acyl-sn-glycero-3-phosphoglycerol (n-C14:0) + H2O => Glycerophosphoglycerol + H+ + tetradecanoate (n-C14:0) | cytosol | 3.1.1.5 | g.1519.peg.1572 or g.1519.peg.1677 | -
Lysophospholipase L2 (2-acylglycerophosphoglycerol, n-C14:1) | 2-Acyl-sn-glycero-3-phosphoglycerol (n-C14:1) + H2O => Glycerophosphoglycerol + H+ + tetradecenoate (n-C14:1) | cytosol | 3.1.1.5 | g.1519.peg.1677 or g.1519.peg.1572 | -
Lysophospholipase L2 (2-acylglycerophosphoglycerol, n-C16:0) | 2-Acyl-sn-glycero-3-phosphoglycerol (n-C16:0) + H2O => Glycerophosphoglycerol + H+ + Hexadecanoate (n-C16:0) | cytosol | 3.1.1.5 | g.1519.peg.1677 or g.1519.peg.1572 | -
Lysophospholipase L2 (2-acylglycerophosphoglycerol, n-C16:1) | 2-Acyl-sn-glycero-3-phosphoglycerol (n-C16:1) + H2O => Glycerophosphoglycerol + H+ + Hexadecenoate (n-C16:1) | cytosol | 3.1.1.5 | g.1519.peg.1677 or g.1519.peg.1572 | -
Lysophospholipase L2 (2-acylglycerophosphoglycerol, n-C18:0) | 2-Acyl-sn-glycero-3-phosphoglycerol (n-C18:0) + H2O => Glycerophosphoglycerol + H+ + octadecanoate (n-C18:0) | cytosol | 3.1.1.5 | g.1519.peg.1572 or g.1519.peg.1677 | -
Lysophospholipase L2 (2-acylglycerophosphoglycerol, n-C18:1) | 2-Acyl-sn-glycero-3-phosphoglycerol (n-C18:1) + H2O => Glycerophosphoglycerol + H+ + octadecenoate (n-C18:1) | cytosol | 3.1.1.5 | g.1519.peg.1677 or g.1519.peg.1572 | -
Phosphoethanolamine Cytidyltransferase | CTP + O-phosphonatoethanaminium(1-) + H+ => CDP-ethanolamine(1-) + Diphosphate | cytosol | 2.7.7.14 | g.1519.peg.3893 | -